One subsystem of Gut microbiome atlas model msp_0265, a genome-scale metabolic model of Faecalibacterium prausnitzii 7 (metagenomic species pangenome msp_0265): 6 reactions.
The model file names no subsystems; reactions are grouped by the subsystem or pathway that their identifiers have in BiGG, VMH, KEGG or MetaCyc, so a group may be only a fragment of its pathway.

reaction | equation | compartment | EC | gene rule | PMID
ATP:D-glucose 6-phosphotransferase | ATP + D-Glucose => ADP + D-glucose-6-phosphate | cytosol | 2.7.1.1, 2.7.1.2 | - | -
1D-myo-Inositol 3-phosphate phosphahydrolase | H2O + Inositol 3-phosphate => Phosphate + H+ + L-Inositol | cytosol | 3.1.3.25 | - | -
dTTP:alpha-D-glucose-1-phosphate thymidylyltransferase | Glucose-1-phosphate + TTP <=> PPi + dTDPglucose | cytosol | 2.7.7.24, 2.7.7.33 | - | -
dTDPglucose 4,6-hydro-lyase | dTDPglucose => H2O + dTDP-4-oxo-6-deoxy-D-glucose | cytosol | 4.2.1.46 | - | -
dTDP-4-dehydro-6-deoxy-D-glucose 3,5-epimerase | dTDP-4-oxo-6-deoxy-D-glucose <=> dTDP-4-oxo-L-rhamnose | cytosol | 5.1.3.13 | - | -
dTDP-6-deoxy-L-mannose:NADP+ 4-oxidoreductase | NADPH + H+ + dTDP-4-oxo-L-rhamnose => NADP + dTDP-rhamnose | cytosol | 1.1.1.133 | - | -

Subsystem: Streptomycin biosynthesis